anaerobic energy metabolism (invertebrates, mitochondrial) in Ectocarpus
Subsystem of fwgem Ectocarpus sp6 SP, a genome-scale metabolic model of Ectocarpus. It holds 7 reactions and 20 genes.

- (S)-malate + NAD+ → NADH + pyruvate + CO2 in the cytosol. (S)-Malate:NADP+ oxidoreductase(oxaloacetate-decarboxylating), encoded by (Ecto_sp6_S_contig147_3877_1) or (Ecto_sp6_S_contig68_15691_1) or (Ecto_sp6_S_contig10_633_1).
- coenzyme A + pyruvate + NAD+ → acetyl-CoA + CO2 + NADH in the cytosol. pyruvate dehydrogenase (NAD+), encoded by Ecto_sp6_S_contig14_3559_1.
- (S)-malate ⇌ fumarate + H2O in the cytosol. (S)-Malate hydro-lyase, encoded by (Ecto_sp6_S_contig16_4395_1) or (Ecto_sp6_S_contig59_14501_1) or (Ecto_sp6_S_contig57_14306_1) or (Ecto_sp6_S_contig90_18354_1).
- a rhodoquinol + fumarate → a rhodoquinone + succinate in the cytosol. RXN-14963, encoded by (Ecto_sp6_S_contig81_17373_1) or (Ecto_sp6_S_contig37_10780_1) or (Ecto_sp6_S_contig40_11707_1) or (Ecto_sp6_S_contig6_14709_1).
- succinate + coenzyme A + ATP ⇌ succinyl-CoA + ADP + phosphate in the cytosol. Succinate:CoA ligase (ADP-forming), encoded by (Ecto_sp6_S_contig27_8288_1) or (Ecto_sp6_S_contig29_8607_1).
- (R)-methylmalonyl-CoA ⇌ succinyl-CoA in the cytosol. (R)-2-Methyl-3-oxopropanoyl-CoA CoA-carbonylmutase, encoded by Ecto_sp6_S_contig118_1860_1.
- ATP + propanoyl-CoA + hydrogencarbonate ⇌ H+ + (S)-methylmalonyl-CoA + phosphate + ADP in the cytosol. Propanoyl-CoA:carbon-dioxide ligase (ADP-forming), encoded by (Ecto_sp6_S_contig84_17598_1) or (Ecto_sp6_S_contig138_3360_1) or (Ecto_sp6_S_contig41_11986_1) or (Ecto_sp6_S_contig41_11986_1 and Ecto_sp6_S_contig41_11987_1) or (Ecto_sp6_S_contig41_11987_1) or (Ecto_sp6_S_contig173_5028_1).